Alternate Carbon in Pseudomonas putida KT2440
Subsystem of modelManoli (SBGlab/Plastic_degradation_FLYCOP_II), a genome-scale metabolic model of Pseudomonas putida KT2440. It holds 3 reactions and 2 genes.
The model file names no subsystems; reactions are grouped by the subsystem or pathway that their identifiers have in BiGG, VMH, KEGG or MetaCyc, so a group may be only a fragment of its pathway.

1. aconitate isomerase spontaneous, EC 5.3.3.7
   trans_Aconitate <-> cis_Aconitate  (cytosol)

2. Trans aconitate methyltransferase, EC 2.1.1.144
   trans_Aconitate + S Adenosyl L methionine -> E 3 carboxy 2 pentenedioate 6 methyl ester + S Adenosyl L homocysteine  (cytosol)
   Genes: PP_2545

3. Manose epimerase
   D_Mannose <-> D_Glucose  (cytosol)
   Genes: PP_1014

Genes: PP_2545, PP_1014